Nitrogen cycle - Parabacteroides vesiculifaciens ASD2025
KEGG pathway pves01310
Organism: Parabacteroides vesiculifaciens ASD2025
Projected from a reference pathway through KEGG orthologs, so not all of it need apply to this organism.
Only part of this genome's gene assignments is listed here.
Class: Pathway map

Reactions
  Nitrite => Ammonia. Ammonia + 2 H2O + 6 Ferricytochrome c <=> Nitrite + 6 Ferrocytochrome c + 6 H+ (R05712, EC 1.7.2.2). Catalysed by nitrite reductase (cytochrome c-552): nrfA (ACPYIV_10125); cytochrome c nitrite reductase small subunit: nrfH (ACPYIV_10130).
